Fatty acid biosynthesis - Burkholderia sp. CCGE1003
KEGG pathway bgf00061
Organism: Burkholderia sp. CCGE1003 (Prokaryotes > Bacteria > Betaproteobacteria > Burkholderia)
Projected from a reference pathway through KEGG orthologs, so not all of it need apply to this organism.
Class: Metabolism > Lipid metabolism

[Fatty acid biosynthesis, elongation (module M00083, complete in this genome)]
(1) Acetyl-[acyl-carrier protein] + Malonyl-[acyl-carrier protein] => Acetoacetyl-[acp]. Acetyl-[acyl-carrier protein] + Malonyl-[acyl-carrier protein] <=> Acetoacetyl-[acp] + CO2 + Acyl-carrier protein (R04355, EC 2.3.1.179, 2.3.1.41). Catalysed by 3-oxoacyl-[acyl-carrier-protein] synthase I: BC1003_2647, BC1003_2651; 3-oxoacyl-[acyl-carrier-protein] synthase II: BC1003_2648, BC1003_2516.
(2) Acetoacetyl-[acp] <=> (3R)-3-Hydroxybutanoyl-[acyl-carrier protein]. (3R)-3-Hydroxybutanoyl-[acyl-carrier protein] + NADP+ <=> Acetoacetyl-[acp] + NADPH + H+ (R04533, EC 1.1.1.100). Catalysed by 3-oxoacyl-[acyl-carrier protein] reductase: BC1003_0924, BC1003_2361, BC1003_1812, BC1003_2649, BC1003_3531, BC1003_3577, BC1003_3578, BC1003_3888, BC1003_3397, BC1003_2518, BC1003_1954, BC1003_2208, BC1003_3821, BC1003_5041, BC1003_1326, BC1003_0715.
(3) (3R)-3-Hydroxybutanoyl-[acyl-carrier protein] <=> But-2-enoyl-[acyl-carrier protein]. (3R)-3-Hydroxybutanoyl-[acyl-carrier protein] <=> But-2-enoyl-[acyl-carrier protein] + H2O (R04428, EC 4.2.1.59). Catalysed by 3-hydroxyacyl-[acyl-carrier-protein] dehydratase: BC1003_3400, BC1003_1299.
(4) But-2-enoyl-[acyl-carrier protein] <=> Butyryl-[acp]. Butyryl-[acp] + NAD+ <=> But-2-enoyl-[acyl-carrier protein] + NADH + H+ (R04429, EC 1.3.1.9). Catalysed by enoyl-[acyl-carrier protein] reductase / trans-2-enoyl-CoA reductase (NAD+): BC1003_1706.
(5) Butyryl-[acp] + Malonyl-[acyl-carrier protein] => 3-Oxohexanoyl-[acp]. Butyryl-[acp] + Malonyl-[acyl-carrier protein] <=> 3-Oxohexanoyl-[acp] + CO2 + Acyl-carrier protein (R04952, EC 2.3.1.179, 2.3.1.41). Catalysed by 3-oxoacyl-[acyl-carrier-protein] synthase I: BC1003_2647, BC1003_2651; 3-oxoacyl-[acyl-carrier-protein] synthase II: BC1003_2648, BC1003_2516.
(6) 3-Oxohexanoyl-[acp] <=> (3R)-3-Hydroxyhexanoyl-[acyl-carrier protein]. (3R)-3-Hydroxyhexanoyl-[acyl-carrier protein] + NADP+ <=> 3-Oxohexanoyl-[acp] + NADPH + H+ (R04953, EC 1.1.1.100). Catalysed by 3-oxoacyl-[acyl-carrier protein] reductase: BC1003_0924, BC1003_2361, BC1003_1812, BC1003_2649, BC1003_3531, BC1003_3577, BC1003_3578, BC1003_3888, BC1003_3397, BC1003_2518, BC1003_1954, BC1003_2208, BC1003_3821, BC1003_5041, BC1003_1326, BC1003_0715.
(7) (3R)-3-Hydroxyhexanoyl-[acyl-carrier protein] <=> trans-Hex-2-enoyl-[acp]. (3R)-3-Hydroxyhexanoyl-[acyl-carrier protein] <=> trans-Hex-2-enoyl-[acp] + H2O (R04954, EC 4.2.1.59). Catalysed by 3-hydroxyacyl-[acyl-carrier-protein] dehydratase: BC1003_3400, BC1003_1299.
(8) trans-Hex-2-enoyl-[acp] <=> Hexanoyl-[acp]. Hexanoyl-[acp] + NAD+ <=> trans-Hex-2-enoyl-[acp] + NADH + H+ (R04955, EC 1.3.1.9). Catalysed by enoyl-[acyl-carrier protein] reductase / trans-2-enoyl-CoA reductase (NAD+): BC1003_1706.
(9) Hexanoyl-[acp] + Malonyl-[acyl-carrier protein] => 3-Oxooctanoyl-[acp]. Hexanoyl-[acp] + Malonyl-[acyl-carrier protein] <=> 3-Oxooctanoyl-[acp] + CO2 + Acyl-carrier protein (R04957, EC 2.3.1.179, 2.3.1.41). Catalysed by 3-oxoacyl-[acyl-carrier-protein] synthase I: BC1003_2647, BC1003_2651; 3-oxoacyl-[acyl-carrier-protein] synthase II: BC1003_2648, BC1003_2516.
(10) 3-Oxooctanoyl-[acp] <=> (3R)-3-Hydroxyoctanoyl-[acyl-carrier protein]. (3R)-3-Hydroxyoctanoyl-[acyl-carrier protein] + NADP+ <=> 3-Oxooctanoyl-[acp] + NADPH + H+ (R04536, EC 1.1.1.100). Catalysed by 3-oxoacyl-[acyl-carrier protein] reductase: BC1003_0924, BC1003_2361, BC1003_1812, BC1003_2649, BC1003_3531, BC1003_3577, BC1003_3578, BC1003_3888, BC1003_3397, BC1003_2518, BC1003_1954, BC1003_2208, BC1003_3821, BC1003_5041, BC1003_1326, BC1003_0715.
(11) (3R)-3-Hydroxyoctanoyl-[acyl-carrier protein] <=> trans-Oct-2-enoyl-[acp]. (3R)-3-Hydroxyoctanoyl-[acyl-carrier protein] <=> trans-Oct-2-enoyl-[acp] + H2O (R04537, EC 4.2.1.59). Catalysed by 3-hydroxyacyl-[acyl-carrier-protein] dehydratase: BC1003_3400, BC1003_1299.
(12) trans-Oct-2-enoyl-[acp] <=> Octanoyl-[acp]. Octanoyl-[acp] + NAD+ <=> trans-Oct-2-enoyl-[acp] + NADH + H+ (R04958, EC 1.3.1.9). Catalysed by enoyl-[acyl-carrier protein] reductase / trans-2-enoyl-CoA reductase (NAD+): BC1003_1706.
(13) Octanoyl-[acp] + Malonyl-[acyl-carrier protein] => 3-Oxodecanoyl-[acp]. Octanoyl-[acp] + Malonyl-[acyl-carrier protein] <=> 3-Oxodecanoyl-[acp] + CO2 + Acyl-carrier protein (R04960, EC 2.3.1.179, 2.3.1.41). Catalysed by 3-oxoacyl-[acyl-carrier-protein] synthase I: BC1003_2647, BC1003_2651; 3-oxoacyl-[acyl-carrier-protein] synthase II: BC1003_2648, BC1003_2516.
(14) 3-Oxodecanoyl-[acp] <=> (3R)-3-Hydroxydecanoyl-[acyl-carrier protein]. (3R)-3-Hydroxydecanoyl-[acyl-carrier protein] + NADP+ <=> 3-Oxodecanoyl-[acp] + NADPH (R04534, EC 1.1.1.100). Catalysed by 3-oxoacyl-[acyl-carrier protein] reductase: BC1003_0924, BC1003_2361, BC1003_1812, BC1003_2649, BC1003_3531, BC1003_3577, BC1003_3578, BC1003_3888, BC1003_3397, BC1003_2518, BC1003_1954, BC1003_2208, BC1003_3821, BC1003_5041, BC1003_1326, BC1003_0715.
(15) (3R)-3-Hydroxydecanoyl-[acyl-carrier protein] <=> trans-Dec-2-enoyl-[acp]. (3R)-3-Hydroxydecanoyl-[acyl-carrier protein] <=> trans-Dec-2-enoyl-[acp] + H2O (R04535, EC 4.2.1.59). Catalysed by 3-hydroxyacyl-[acyl-carrier-protein] dehydratase: BC1003_3400, BC1003_1299.
(16) trans-Dec-2-enoyl-[acp] <=> Decanoyl-[acp]. Decanoyl-[acp] + NAD+ <=> trans-Dec-2-enoyl-[acp] + NADH + H+ (R04961, EC 1.3.1.9). Catalysed by enoyl-[acyl-carrier protein] reductase / trans-2-enoyl-CoA reductase (NAD+): BC1003_1706.
(17) Decanoyl-[acp] + Malonyl-[acyl-carrier protein] => 3-Oxododecanoyl-[acp]. Decanoyl-[acp] + Malonyl-[acyl-carrier protein] <=> 3-Oxododecanoyl-[acp] + CO2 + Acyl-carrier protein (R04963, EC 2.3.1.179, 2.3.1.41). Catalysed by 3-oxoacyl-[acyl-carrier-protein] synthase I: BC1003_2647, BC1003_2651; 3-oxoacyl-[acyl-carrier-protein] synthase II: BC1003_2648, BC1003_2516.
(18) 3-Oxododecanoyl-[acp] <=> (3R)-3-Hydroxydodecanoyl-[acyl-carrier protein]. (3R)-3-Hydroxydodecanoyl-[acyl-carrier protein] + NADP+ <=> 3-Oxododecanoyl-[acp] + NADPH + H+ (R04964, EC 1.1.1.100). Catalysed by 3-oxoacyl-[acyl-carrier protein] reductase: BC1003_0924, BC1003_2361, BC1003_1812, BC1003_2649, BC1003_3531, BC1003_3577, BC1003_3578, BC1003_3888, BC1003_3397, BC1003_2518, BC1003_1954, BC1003_2208, BC1003_3821, BC1003_5041, BC1003_1326, BC1003_0715.
(19) (3R)-3-Hydroxydodecanoyl-[acyl-carrier protein] <=> trans-Dodec-2-enoyl-[acp]. (3R)-3-Hydroxydodecanoyl-[acyl-carrier protein] <=> trans-Dodec-2-enoyl-[acp] + H2O (R04965, EC 4.2.1.59). Catalysed by 3-hydroxyacyl-[acyl-carrier-protein] dehydratase: BC1003_3400, BC1003_1299.
(20) trans-Dodec-2-enoyl-[acp] <=> Dodecanoyl-[acyl-carrier protein]. Dodecanoyl-[acyl-carrier protein] + NAD+ <=> trans-Dodec-2-enoyl-[acp] + NADH + H+ (R04724, EC 1.3.1.9). Catalysed by enoyl-[acyl-carrier protein] reductase / trans-2-enoyl-CoA reductase (NAD+): BC1003_1706.
(21) Dodecanoyl-[acyl-carrier protein] + Malonyl-[acyl-carrier protein] => 3-Oxotetradecanoyl-[acp]. Dodecanoyl-[acyl-carrier protein] + Malonyl-[acyl-carrier protein] <=> 3-Oxotetradecanoyl-[acp] + CO2 + Acyl-carrier protein (R04726, EC 2.3.1.179, 2.3.1.41). Catalysed by 3-oxoacyl-[acyl-carrier-protein] synthase I: BC1003_2647, BC1003_2651; 3-oxoacyl-[acyl-carrier-protein] synthase II: BC1003_2648, BC1003_2516.
(22) 3-Oxotetradecanoyl-[acp] <=> (3R)-3-Hydroxytetradecanoyl-[acyl-carrier protein]. (3R)-3-Hydroxytetradecanoyl-[acyl-carrier protein] + NADP+ <=> 3-Oxotetradecanoyl-[acp] + NADPH + H+ (R04566, EC 1.1.1.100). Catalysed by 3-oxoacyl-[acyl-carrier protein] reductase: BC1003_0924, BC1003_2361, BC1003_1812, BC1003_2649, BC1003_3531, BC1003_3577, BC1003_3578, BC1003_3888, BC1003_3397, BC1003_2518, BC1003_1954, BC1003_2208, BC1003_3821, BC1003_5041, BC1003_1326, BC1003_0715.
(23) (3R)-3-Hydroxytetradecanoyl-[acyl-carrier protein] <=> trans-Tetradec-2-enoyl-[acp]. (3R)-3-Hydroxytetradecanoyl-[acyl-carrier protein] <=> trans-Tetradec-2-enoyl-[acp] + H2O (R04568, EC 4.2.1.59). Catalysed by 3-hydroxyacyl-[acyl-carrier-protein] dehydratase: BC1003_3400, BC1003_1299.
(24) trans-Tetradec-2-enoyl-[acp] <=> Tetradecanoyl-[acp]. Tetradecanoyl-[acp] + NAD+ <=> trans-Tetradec-2-enoyl-[acp] + NADH + H+ (R04966, EC 1.3.1.9). Catalysed by enoyl-[acyl-carrier protein] reductase / trans-2-enoyl-CoA reductase (NAD+): BC1003_1706.
(25) Tetradecanoyl-[acp] + Malonyl-[acyl-carrier protein] => 3-Oxohexadecanoyl-[acp]. Tetradecanoyl-[acp] + Malonyl-[acyl-carrier protein] <=> 3-Oxohexadecanoyl-[acp] + CO2 + Acyl-carrier protein (R04968, EC 2.3.1.179, 2.3.1.41). Catalysed by 3-oxoacyl-[acyl-carrier-protein] synthase I: BC1003_2647, BC1003_2651; 3-oxoacyl-[acyl-carrier-protein] synthase II: BC1003_2648, BC1003_2516.
(26) 3-Oxohexadecanoyl-[acp] <=> (3R)-3-Hydroxypalmitoyl-[acyl-carrier protein]. (3R)-3-Hydroxypalmitoyl-[acyl-carrier protein] + NADP+ <=> 3-Oxohexadecanoyl-[acp] + NADPH + H+ (R04543, EC 1.1.1.100). Catalysed by 3-oxoacyl-[acyl-carrier protein] reductase: BC1003_0924, BC1003_2361, BC1003_1812, BC1003_2649, BC1003_3531, BC1003_3577, BC1003_3578, BC1003_3888, BC1003_3397, BC1003_2518, BC1003_1954, BC1003_2208, BC1003_3821, BC1003_5041, BC1003_1326, BC1003_0715.
(27) (3R)-3-Hydroxypalmitoyl-[acyl-carrier protein] <=> trans-Hexadec-2-enoyl-[acp]. (3R)-3-Hydroxypalmitoyl-[acyl-carrier protein] <=> trans-Hexadec-2-enoyl-[acp] + H2O (R04544, EC 4.2.1.59). Catalysed by 3-hydroxyacyl-[acyl-carrier-protein] dehydratase: BC1003_3400, BC1003_1299.
(28) trans-Hexadec-2-enoyl-[acp] <=> Hexadecanoyl-[acp]. Hexadecanoyl-[acp] + NAD+ <=> trans-Hexadec-2-enoyl-[acp] + NADH + H+ (R04969, EC 1.3.1.9). Catalysed by enoyl-[acyl-carrier protein] reductase / trans-2-enoyl-CoA reductase (NAD+): BC1003_1706.

[Fatty acid biosynthesis, initiation (module M00082, complete in this genome)]
(1) Acetyl-CoA <=> Malonyl-CoA. ATP + Acetyl-CoA + HCO3- <=> ADP + Orthophosphate + Malonyl-CoA (R00742, EC 6.4.1.2). Catalysed by acetyl-CoA carboxylase, biotin carboxylase subunit: BC1003_3013; acetyl-CoA carboxylase carboxyl transferase subunit alpha: BC1003_1237; acetyl-CoA carboxylase carboxyl transferase subunit beta: BC1003_4586; acetyl-CoA carboxylase biotin carboxyl carrier protein: BC1003_3012.
(2) Malonyl-CoA => Malonyl-[acyl-carrier protein]. Malonyl-CoA + Acyl-carrier protein <=> CoA + Malonyl-[acyl-carrier protein] (R01626, EC 2.3.1.39). Catalysed by [acyl-carrier-protein] S-malonyltransferase: BC1003_2519.
(3) From the substrate of step 1: Acetyl-CoA => Acetyl-[acyl-carrier protein]. Reaction R01624. No gene is listed for this step.
(4) Acetyl-[acyl-carrier protein] + Malonyl-[acyl-carrier protein] => Acetoacetyl-[acp]. Reaction R04355 (BC1003_2647, BC1003_2651, BC1003_2648, BC1003_2516), as in step 1 of module M00083.
Alternative to steps 3-4: Acetyl-CoA + Malonyl-[acyl-carrier protein] => Acetoacetyl-[acp]. Acetyl-CoA + Malonyl-[acyl-carrier protein] <=> Acetoacetyl-[acp] + CoA + CO2 (R10707, EC 2.3.1.180). Catalysed by 3-oxoacyl-[acyl-carrier-protein] synthase III: BC1003_2520.

[Further reactions]
Hexadecanoic acid => Palmitoyl-CoA. ATP + Hexadecanoic acid + CoA <=> AMP + Palmitoyl-CoA + Diphosphate (R01280, EC 6.2.1.3). Catalysed by long-chain-fatty-acid---CoA ligase: BC1003_1957, BC1003_3068, BC1003_4731, BC1003_4749, BC1003_2797.
Acyl-[acyl-carrier protein] + Malonyl-[acyl-carrier protein] => 3-Oxoacyl-[acyl-carrier protein]. Acyl-[acyl-carrier protein] + Malonyl-[acyl-carrier protein] <=> 3-Oxoacyl-[acyl-carrier protein] + CO2 + Acyl-carrier protein (R02768, EC 2.3.1.179, 2.3.1.41). Catalysed by 3-oxoacyl-[acyl-carrier-protein] synthase I: BC1003_2647, BC1003_2651; 3-oxoacyl-[acyl-carrier-protein] synthase II: BC1003_2648, BC1003_2516.
3-Oxoacyl-[acyl-carrier protein] <=> (3R)-3-Hydroxyacyl-[acyl-carrier protein]. (3R)-3-Hydroxyacyl-[acyl-carrier protein] + NADP+ <=> 3-Oxoacyl-[acyl-carrier protein] + NADPH + H+ (R02767, EC 1.1.1.100). Catalysed by 3-oxoacyl-[acyl-carrier protein] reductase: BC1003_0924, BC1003_2361, BC1003_1812, BC1003_2649, BC1003_3531, BC1003_3577, BC1003_3578, BC1003_3888, BC1003_3397, BC1003_2518, BC1003_1954, BC1003_2208, BC1003_3821, BC1003_5041, BC1003_1326, BC1003_0715.
(3R)-3-Hydroxyacyl-[acyl-carrier protein] <=> trans-2,3-Dehydroacyl-[acyl-carrier protein]. (3R)-3-Hydroxyacyl-[acyl-carrier protein] <=> trans-2,3-Dehydroacyl-[acyl-carrier protein] + H2O (R10208, EC 4.2.1.59). Catalysed by 3-hydroxyacyl-[acyl-carrier-protein] dehydratase: BC1003_3400, BC1003_1299.
trans-2,3-Dehydroacyl-[acyl-carrier protein] <=> Acyl-[acyl-carrier protein]. Acyl-[acyl-carrier protein] + NAD+ <=> trans-2,3-Dehydroacyl-[acyl-carrier protein] + NADH + H+ (R01403, EC 1.3.1.9). Catalysed by enoyl-[acyl-carrier protein] reductase / trans-2-enoyl-CoA reductase (NAD+): BC1003_1706.
Hexadecanoyl-[acp] + Malonyl-[acyl-carrier protein] => 3-Oxostearoyl-[acp]. Hexadecanoyl-[acp] + Malonyl-[acyl-carrier protein] <=> 3-Oxostearoyl-[acp] + Acyl-carrier protein + CO2 (R07762, EC 2.3.1.179, 2.3.1.41). Catalysed by 3-oxoacyl-[acyl-carrier-protein] synthase I: BC1003_2647, BC1003_2651; 3-oxoacyl-[acyl-carrier-protein] synthase II: BC1003_2648, BC1003_2516.
3-Oxostearoyl-[acp] <=> (3R)-3-Hydroxyoctadecanoyl-[acyl-carrier protein]. 3-Oxostearoyl-[acp] + NADPH + H+ <=> (3R)-3-Hydroxyoctadecanoyl-[acyl-carrier protein] + NADP+ (R07763, EC 1.1.1.100). Catalysed by 3-oxoacyl-[acyl-carrier protein] reductase: BC1003_0924, BC1003_2361, BC1003_1812, BC1003_2649, BC1003_3531, BC1003_3577, BC1003_3578, BC1003_3888, BC1003_3397, BC1003_2518, BC1003_1954, BC1003_2208, BC1003_3821, BC1003_5041, BC1003_1326, BC1003_0715.
(3R)-3-Hydroxyoctadecanoyl-[acyl-carrier protein] <=> (2E)-Octadecenoyl-[acp]. (3R)-3-Hydroxyoctadecanoyl-[acyl-carrier protein] <=> (2E)-Octadecenoyl-[acp] + H2O (R07764, EC 2.3.1.-, 4.2.1.-). Catalysed by 3-hydroxyacyl-[acyl-carrier-protein] dehydratase: BC1003_3400, BC1003_1299.
Long-chain fatty acid => Long-chain acyl-CoA. ATP + Long-chain fatty acid + CoA <=> AMP + Diphosphate + Long-chain acyl-CoA (R00390, EC 6.2.1.3). Catalysed by long-chain-fatty-acid---CoA ligase: BC1003_1957, BC1003_3068, BC1003_4731, BC1003_4749, BC1003_2797.

[Compounds on the reference map, across all species]
Acetyl-CoA; Malonyl-CoA; Palmitoyl-CoA; Acyl-[acyl-carrier protein]; Acyl-carrier protein; Hexadecanoic acid; Malonate; Long-chain fatty acid; 3-Oxoacyl-[acyl-carrier protein]; trans-2,3-Dehydroacyl-[acyl-carrier protein]; (9Z)-Octadecenoic acid; Oleoyl-[acyl-carrier protein]; Malonyl-[acyl-carrier protein]; (3R)-3-Hydroxyacyl-[acyl-carrier protein]; Octadecanoic acid; Decanoic acid; Dodecanoic acid; Long-chain acyl-CoA; Acetyl-[acyl-carrier protein]; Octadecanoyl-[acyl-carrier protein]; cis-Dec-3-enoyl-[acp]; But-2-enoyl-[acyl-carrier protein]; (3R)-3-Hydroxybutanoyl-[acyl-carrier protein]; (3R)-3-Hydroxydecanoyl-[acyl-carrier protein]; (3R)-3-Hydroxyoctanoyl-[acyl-carrier protein]; (3R)-3-Hydroxypalmitoyl-[acyl-carrier protein]; (3R)-3-Hydroxytetradecanoyl-[acyl-carrier protein]; Dodecanoyl-[acyl-carrier protein]; Acetoacetyl-[acp]; Butyryl-[acp]; 3-Oxohexanoyl-[acp]; (3R)-3-Hydroxyhexanoyl-[acyl-carrier protein]; trans-Hex-2-enoyl-[acp]; Hexanoyl-[acp]; 3-Oxooctanoyl-[acp]; trans-Oct-2-enoyl-[acp]; Octanoyl-[acp]; 3-Oxodecanoyl-[acp]; trans-Dec-2-enoyl-[acp]; Decanoyl-[acp]; 3-Oxododecanoyl-[acp]; (3R)-3-Hydroxydodecanoyl-[acyl-carrier protein]; trans-Dodec-2-enoyl-[acp]; 3-Oxotetradecanoyl-[acp]; trans-Tetradec-2-enoyl-[acp]; Tetradecanoyl-[acp]; 3-Oxohexadecanoyl-[acp]; trans-Hexadec-2-enoyl-[acp]; Hexadecanoyl-[acp]; Octanoic acid; Tetradecanoic acid; (9Z)-Hexadecenoic acid; 3-Oxostearoyl-[acp]; (3R)-3-Hydroxyoctadecanoyl-[acyl-carrier protein]; (2E)-Octadecenoyl-[acp]; Hexadecenoyl-[acyl-carrier protein]; Long-chain acyl-[acyl-carrier protein]; n-7 Unsaturated acyl-[acyl-carrier protein]

[Modules complete in this genome]
beta-Oxidation, acyl-CoA synthesis (M00086)
Fatty acid biosynthesis, initiation (M00082)
Fatty acid biosynthesis, elongation (M00083)

[Related pathways]
Citrate cycle (TCA cycle); Fatty acid degradation; Mycolic acid biosynthesis; beta-Alanine metabolism; Glycerolipid metabolism; Glycerophospholipid metabolism; Pyruvate metabolism; Lipoic acid metabolism
